De Novo Triacylglycerol Biosynthesis TG(20:3(8Z,11Z,14Z)/20:4(5Z,8Z,11Z,14Z)/22:0) (SMP0067965, PW068975)

Organism: Mus musculus
Category: Metabolite Pathway / Metabolic

Summary
A triglyceride (TG, triacylglycerol, TAG, or triacylglyceride) is an ester derived from glycerol and three fatty acids. Triglycerides are the main constituents of body fat in humans and other animals, as well as vegetable fat. They are also present in the blood to enable the bidirectional transference of adipose fat and blood glucose from the liver, and are a major component of human skin oils (Wikipedia). De novo biosynthesis of triglycerides is also known as the phosphatidic acid pathway, and it is mainly associated with the liver and adipose tissue. All membrane-localized enzymes are coloured dark green in the image. First, dihydroxyacetone phosphate (or glycerone phosphate) from glycolysis is used by the cytosolic enzyme glycerol-3-phosphate dehydrogenase [NAD(+)] to synthesize sn-glycerol 3-phosphate. Second, the mitochondrial outer membrane enzyme glycerol-3-phosphate acyltransferase esterifies an acyl-group to the sn-1 position of sn-glycerol 3-phosphate to form 1-acyl-sn-glycerol 3-phosphate (lysophosphatidic acid or LPA). The next three steps are localized to the endoplasmic reticulum membrane. The enzyme 1-acyl-sn-glycerol-3-phosphate acyltransferase converts LPA into phosphatidic acid (1,2-diacyl-sn-glycerol 3-phosphate) by esterifying an acyl-group to the sn-2 position of the glycerol backbone. Next, magnesium-dependent phosphatidate phosphatase catalyzes the conversion of phosphatidic acid into diacylglycerol. Last, the enzyme diacylglycerol O-acyltransferase synthesizes triacylglycerol from diacylglycerol and a fatty acyl-CoA.

Proteins
Diacylglycerol O-acyltransferase 1 (Dgat1, Q9Z2A7); Glycerol-3-phosphate acyltransferase 1, mitochondrial (Gpam, Q61586); Phosphatidate phosphatase LPIN1 (Lpin1, Q91ZP3); 1-acyl-sn-glycerol-3-phosphate acyltransferase beta (Agpat2, Q8K3K7); Glycerol-3-phosphate dehydrogenase [NAD(+)], cytoplasmic (Gpd1, P13707)

Metabolites
Arachidonyl-CoA; Coenzyme A; DG(20:3(8Z,11Z,14Z)/20:4(5Z,8Z,11Z,14Z)/0:0); Dihomo-gamma-Linolenoyl-CoA; Dihydroxyacetone phosphate; Docosanoyl-CoA; Glycerol 3-phosphate; Hydrogen Ion; LPA(20:3(8Z,11Z,14Z)/0:0); NAD; NADH; PA(20:3(8Z,11Z,14Z)/20:4(5Z,8Z,11Z,14Z)); Phosphate; TG(20:3(8Z,11Z,14Z)/20:4(5Z,8Z,11Z,14Z)/22:0); Water

Steps
1. NADH + Dihydroxyacetone phosphate + Hydrogen Ion => NAD + Glycerol 3-phosphate; enzyme: Glycerol-3-phosphate dehydrogenase [NAD(+)], cytoplasmic (Gpd1)
2. Dihomo-gamma-Linolenoyl-CoA + Glycerol 3-phosphate => Coenzyme A + LPA(20:3(8Z,11Z,14Z)/0:0); enzyme: Glycerol-3-phosphate acyltransferase 1, mitochondrial (Gpam)
3. Transport: LPA(20:3(8Z,11Z,14Z)/0:0) [Mitochondrial Outer Membrane] => LPA(20:3(8Z,11Z,14Z)/0:0) [Endoplasmic Reticulum Membrane]
4. Arachidonyl-CoA + LPA(20:3(8Z,11Z,14Z)/0:0) => Coenzyme A + PA(20:3(8Z,11Z,14Z)/20:4(5Z,8Z,11Z,14Z)); enzyme: 1-acyl-sn-glycerol-3-phosphate acyltransferase beta (Agpat2)
5. PA(20:3(8Z,11Z,14Z)/20:4(5Z,8Z,11Z,14Z)) + Water => DG(20:3(8Z,11Z,14Z)/20:4(5Z,8Z,11Z,14Z)/0:0) + Phosphate; enzyme: Phosphatidate phosphatase LPIN1 (Lpin1)
6. DG(20:3(8Z,11Z,14Z)/20:4(5Z,8Z,11Z,14Z)/0:0) + Docosanoyl-CoA => Coenzyme A + TG(20:3(8Z,11Z,14Z)/20:4(5Z,8Z,11Z,14Z)/22:0); enzyme: Diacylglycerol O-acyltransferase 1 (Dgat1)

Linked pathways
Glycolysis via Dihydroxyacetone phosphate

References
PMID 8944226, PMID 3027100, PMID 3755721, PMID 3015943, PMID 11792863, PMID 11138012, PMID 16141072